Mada106 (Talon-Jost/SynCom): pyruvate fermentation to (R)-acetoin I
Organism: an organism or community that the file does not name
8 reactions and 4 genes.

reaction | equation | compartment | EC | gene rule | PMID
rxn15373_c0: (R)-Acetoin:NAD+ oxidoreductase | NAD + (-)-acetoin <=> H+ + NADH + DTYL | cytosol | 1.1.1.303 | gnl_DSMZ_unitig_0_quiver_consensus_41105_43258 | -
rxn00003_c0: pyruvate:pyruvate acetaldehydetransferase (decarboxylating) | H+ + 2 Pyruvate => CO2 + ALCTT | cytosol | 2.2.1.6, 4.1.3.18 | gnl_DSMZ_unitig_0_quiver_consensus_925404_927167 and gnl_DSMZ_unitig_0_quiver_consensus_927234_927710 | -
rxn02185_c0: 2-Acetolactate pyruvate-lyase (carboxylating) | ALCTT + TPP <=> Pyruvate + 2-Hydroxyethyl-ThPP | cytosol | 2.2.1.6, 4.1.3.18 | gnl_DSMZ_unitig_0_quiver_consensus_925404_927167 and gnl_DSMZ_unitig_0_quiver_consensus_927234_927710 | -
rxn00011_c0: pyruvate:thiamin diphosphate acetaldehydetransferase (decarboxylating) | H+ + Pyruvate + TPP => CO2 + 2-Hydroxyethyl-ThPP | cytosol | 1.2.4.1 | gnl_DSMZ_unitig_0_quiver_consensus_2817601_2816621 and gnl_DSMZ_unitig_0_quiver_consensus_925404_927167 and gnl_DSMZ_unitig_0_quiver_consensus_927234_927710 | -
rxn03194_c0: (S)-2-Aceto-2-hydroxybutanoate pyruvate-lyase (carboxylating) | 2-Hydroxyethyl-ThPP + 2-Oxobutyrate <=> TPP + 2-Aceto-2-hydroxybutanoate | cytosol | 2.2.1.6, 4.1.3.18 | gnl_DSMZ_unitig_0_quiver_consensus_925404_927167 and gnl_DSMZ_unitig_0_quiver_consensus_927234_927710 | -
rxn15491_c0: (S)-2-Acetolactate pyruvate-lyase (carboxylating) | TPP + (2S)-2-hydroxy-2-methyl-3-oxobutanoate <=> Pyruvate + 2-Hydroxyethyl-ThPP | cytosol | 2.2.1.6, 4.1.3.18 | gnl_DSMZ_unitig_0_quiver_consensus_925404_927167 and gnl_DSMZ_unitig_0_quiver_consensus_927234_927710 | -
rxn08043_c0: pyruvate:2-oxobutanoate acetaldehydetransferase (decarboxylating) | H+ + Pyruvate + 2-Oxobutyrate => CO2 + 2-Aceto-2-hydroxybutanoate | cytosol | 2.2.1.6, 4.1.3.18 | gnl_DSMZ_unitig_0_quiver_consensus_925404_927167 and gnl_DSMZ_unitig_0_quiver_consensus_927234_927710 | -
rxn15021_c0: pyruvate:pyruvate acetaldehydetransferase (decarboxylating) | H+ + 2 Pyruvate => CO2 + (2S)-2-hydroxy-2-methyl-3-oxobutanoate | cytosol | 2.2.1.6, 4.1.3.18 | gnl_DSMZ_unitig_0_quiver_consensus_925404_927167 and gnl_DSMZ_unitig_0_quiver_consensus_927234_927710 | -